Cardiolipin Biosynthesis CL(10:0/13:0/14:0/i-17:0) (SMP0177009, PW178701)

Organism: Homo sapiens
Category: Metabolite Pathway / Metabolic

Description:
Cardiolipin (CL) is an important component of the inner mitochondrial membrane where it constitutes about 20% of the total lipid composition. It is essential for the optimal function of numerous enzymes that are involved in mitochondrial energy metabolism (Wikipedia). Cardiolipin biosynthesis occurs mainly in the mitochondria, but there also exists an alternative synthesis route for CDP-diacylglycerol that takes place in the endoplasmic reticulum. This second route may supplement this pathway. All membrane-localized enzymes are coloured dark green in the image. First, dihydroxyacetone phosphate (or glycerone phosphate) from glycolysis is used by the cytosolic enzyme glycerol-3-phosphate dehydrogenase [NAD(+)] to synthesize sn-glycerol 3-phosphate. Second, the mitochondrial outer membrane enzyme glycerol-3-phosphate acyltransferase esterifies an acyl-group to the sn-1 position of sn-glycerol 3-phosphate to form 1-acyl-sn-glycerol 3-phosphate (lysophosphatidic acid or LPA). Third, the enzyme 1-acyl-sn-glycerol-3-phosphate acyltransferase converts LPA into phosphatidic acid (PA or 1,2-diacyl-sn-glycerol 3-phosphate) by esterifying an acyl-group to the sn-2 position of the glycerol backbone. PA is then transferred to the inner mitochondrial membrane to continue cardiolipin synthesis. Fourth, magnesium-dependent phosphatidate cytidylyltransferase catalyzes the conversion of PA into CDP-diacylglycerol. Fifth, CDP-diacylglycerol--glycerol-3-phosphate 3-phosphatidyltransferase synthesizes phosphatidylglycerophosphate (PGP). Sixth, phosphatidylglycerophosphatase and protein-tyrosine phosphatase dephosphorylates PGP to form phosphatidylglycerol (PG). Last, cardiolipin synthase catalyzes the synthesis of cardiolipin by transferring a phosphatidyl group from a second CDP-diacylglycerol to PG. It requires a divalent metal cation cofactor.

Reactions among these elements:
1. Dihydroxyacetone phosphate + NADH => Glycerol 3-phosphate + NAD; catalyst: Glycerol-3-phosphate dehydrogenase [NAD(+)], cytoplasmic (GPD1)
2. Decanoyl-CoA + Glycerol 3-phosphate => Coenzyme A + LysoPA(10:0/0:0); catalyst: Glycerol-3-phosphate acyltransferase (GPAM), glycerol-3-phosphate acyltransferase
3. LysoPA(10:0/0:0) + Tridecanoyl-CoA => Coenzyme A + PA(10:0/13:0); catalyst: 1-Acyl-sn-glycerol-3-phosphate acyltransferase epsilon

Proteins:
Glycerol-3-phosphate dehydrogenase [NAD(+)], cytoplasmic (GPD1, P21695); 1-Acyl-sn-glycerol-3-phosphate acyltransferase epsilon (AGPAT5, Q9NUQ2); Phosphatidate cytidylyltransferase 2 (CDS2, O95674); CDP-diacylglycerol--glycerol-3-phosphate 3-phosphatidyltransferase, mitochondrial (PGS1, Q32NB8); Phosphatidylglycerophosphatase and protein-tyrosine phosphatase 1 (PTPMT1, Q8WUK0); Cardiolipin synthase (CRLS1, Q9UJA2); Glycerol-3-phosphate acyltransferase

Genes in the diagram:
GPAM

Metabolites:
Coenzyme A; Cytidine monophosphate; Cytidine triphosphate; Decanoyl-CoA; Dihydroxyacetone phosphate; Glycerol 3-phosphate; Hydrogen Ion; LysoPA(10:0/0:0); NAD; NADH; PA(10:0/13:0); PG(16:0/16:0); Phosphate; Pyrophosphate; Tridecanoyl-CoA; Water

References:
PMID 16678169, PMID 21173190, PMID 22409430, PMID 18238778, PMID 16460752, PMID 24549054, PMID 7772607, PMID 14702039, PMID 17974005